Organism: Homo sapiens
Category: Metabolite Pathway / Metabolic

## Summary
A triglyceride (TG, triacylglycerol, TAG, or triacylglyceride) is an ester derived from glycerol and three fatty acids. Triglycerides are the main constituents of body fat in humans and other animals, as well as vegetable fat. They are also present in the blood to enable the bidirectional transference of adipose fat and blood glucose from the liver, and are a major component of human skin oils. (Wikipedia) De novo biosynthesis of triglycerides is also known as the phosphatidic acid pathway, and it is mainly associated with the liver and adipose tissue. All membrane-localized enzymes are coloured dark green in the image. First, dihydroxyacetone phosphate (or glycerone phosphate) from glycolysis is used by the cytosolic enzyme glycerol-3-phosphate dehydrogenase [NAD(+)] to synthesize sn-glycerol 3-phosphate. Second, the mitochondrial outer membrane enzyme glycerol-3-phosphate acyltransferase esterifies an acyl-group to the sn-1 position of sn-glycerol 3-phosphate to form 1-acyl-sn-glycerol 3-phosphate (lysophosphatidic acid or LPA). The next three steps are localized to the endoplasmic reticulum membrane. The enzyme 1-acyl-sn-glycerol-3-phosphate acyltransferase converts LPA into phosphatidic acid (1,2-diacyl-sn-glycerol 3-phosphate) by esterifying an acyl-group to the sn-2 position of the glycerol backbone. Next, magnesium-dependent phosphatidate phosphatase catalyzes the conversion of phosphatidic acid into diacylglycerol. Last, the enzyme diacylglycerol O-acyltransferase synthesizes triacylglycerol from diacylglycerol and a fatty acyl-CoA.

## Steps
1. NADH + Dihydroxyacetone phosphate + Hydrogen Ion => NAD + Glycerol 3-phosphate; catalyst: Glycerol-3-phosphate dehydrogenase [NAD(+)], cytoplasmic (GPD1)
2. Gondoyl-CoA + Glycerol 3-phosphate => Coenzyme A + LPA(20:1(11Z)/0:0); catalyst: Glycerol-3-phosphate acyltransferase 1, mitochondrial (GPAM)
3. Gondoyl-CoA + LPA(20:1(11Z)/0:0) => Coenzyme A + PA(20:1(11Z)/20:1(11Z)); catalyst: 1-acyl-sn-glycerol-3-phosphate acyltransferase alpha (AGPAT1)
4. Water + PA(20:1(11Z)/20:1(11Z)) => Phosphate + DG(20:1(11Z)/20:1(11Z)/0:0); catalyst: Phosphatidate phosphatase LPIN1 (LPIN1)
5. gamma-Linolenoyl-CoA + DG(20:1(11Z)/20:1(11Z)/0:0) => Coenzyme A + TG(20:1(11Z)/20:1(11Z)/18:3(6Z,9Z,12Z)); catalyst: Diacylglycerol O-acyltransferase 1 (DGAT1)

## Linked pathways
Glycolysis via Dihydroxyacetone phosphate

## Proteins
Glycerol-3-phosphate acyltransferase 1, mitochondrial (GPAM, Q9HCL2); Glycerol-3-phosphate dehydrogenase [NAD(+)], cytoplasmic (GPD1, P21695); 1-acyl-sn-glycerol-3-phosphate acyltransferase alpha (AGPAT1, Q99943); Diacylglycerol O-acyltransferase 1 (DGAT1, O75907); Phosphatidate phosphatase LPIN1 (LPIN1, Q14693)

## Metabolites
Coenzyme A; DG(20:1(11Z)/20:1(11Z)/0:0); Dihydroxyacetone phosphate; Glycerol 3-phosphate; Gondoyl-CoA; Hydrogen Ion; LPA(20:1(11Z)/0:0); NAD; NADH; PA(20:1(11Z)/20:1(11Z)); Phosphate; TG(20:1(11Z)/20:1(11Z)/18:3(6Z,9Z,12Z)); Water; gamma-Linolenoyl-CoA

## References
PMID 18238778, PMID 21873652, PMID 16214399, PMID 8944226, PMID 24549054, PMID 7772607, PMID 14702039, PMID 17974005

Pathway: De Novo Triacylglycerol Biosynthesis TG(20:1(11Z)/20:1(11Z)/18:3(6Z,9Z,12Z)) (SMP0022745, PW023620)